# Cardiolipin Biosynthesis CL(10:0/20:0/20:1(11Z)/20:1(13Z)) (SMP0005020, PW005818)

Organism: Saccharomyces cerevisiae
Category: Metabolic

## Summary
The biosynthesis of cardiolipin (CL) begins in the endoplasmic reticulum. Glycerone phosphate interacts with an NADPH resulting in the release of NADP and glycerol 3-phosphate. Glycerol 3-phosphate reacts with glycerol-3-phosphate O-acyltransferase resulting in the release of 1-acyl-sn-glycerol 3-phosphate (lysophosphatidic acid or LysoPA). The resulting compound reacts with an acyl-CoA via lysophosphatidate acyltransferase, resulting in the release of a phosphatidic acid (PA or 1,2-diacyl-sn-glycerol 3-phosphate). Phosphatidic acid is transported to the mitochondrial outer membrane. Once in, it gets transported into the mitochondrial inner membrane. The phosphatidic acid reacts with cytidine triphosphate through a phosphatidate cytidyltransferase resulting in the release of a CDP-diacylglycerol (CDP-DG). The resulting compound reacts with a glycerol 3-phosphate through a CDP-diacylglycerol-glycerol-3-phosphate 3-phosphatidyltransferase resulting in the release of cytidine monophosphate and phosphatidylglycerophosphate (PGP). PGP reacts with phosphatidylglycerophosphatase GEP4 resulting in the release of phosphatidylglycerol (PG). PG reacts with a CDP-DG through a cardiolipin synthase resulting in the release of CL and cytidine monophosphate. Cardiolipin remodelling begins with the removal of an acyl chain to form 1-monolysocardiolipin (1-MLCL) via the lipase Cld1p. This is followed by the enzyme Taz1p transferring an acyl chain from a phospholipid (e.g. phosphatidylcholine) to reform cardiolipin.

## Proteins
Glycerol-3-phosphate O-acyltransferase 2 (GPT2, P36148); Glycerol-3-phosphate O-acyltransferase 1 (SCT1, P32784); acyl-CoA:lyso-phospholipid acyltransferase (ALE1, Q08548); Probable 1-acyl-sn-glycerol-3-phosphate acyltransferase (SLC1, P33333); Lipase 4 (TGL4, P36165); Lysophosphatidic acid:oleoyl-CoA acyltransferase 1 (LOA1, Q06508); Lipase 5 (TGL5, Q12043); CDP-diacylglycerol--glycerol-3-phosphate 3-phosphatidyltransferase (PGS1, P25578); Phosphatidate cytidylyltransferase, mitochondrial (TAM41, P53230); Phosphatidylglycerophosphatase GEP4, mitochondrial (GEP4, P38812); Protein UPS1, mitochondrial (UPS1, Q05776); Mitochondrial distribution and morphology protein 34 (MDM34, P53083); Phosphatidate cytidylyltransferase (CDS1, P38221); Mitochondrial distribution and morphology protein 35 (MDM35, O60200); Maintenance of mitochondrial morphology protein 1 (MMM1, P41800); Mitochondrial distribution and morphology protein 10 (MDM10, P18409); Mitochondrial distribution and morphology protein 12 (MDM12, Q92328); Cardiolipin synthase (CMP-forming) (CRD1, Q07560); lipase Cldp1 (CENPK1137D_3078, N1P9W4); transacylase Taz1p (CENPK1137D_1833, N1NWI7)

## Metabolites
(2E)-Hexadecenoyl-CoA; 1-MLCL(0:0/16:0/16:0/16:0); 1-palmitoylglycerol 3-phosphate; 2-MLCL(16:0/16:0/16:0/0:0); CDP-DG(10:0/20:0); CDP-DG(20:1(11Z)/20:1(13Z)); CL(10:0/20:0/20:1(11Z)/20:1(13Z)); Coenzyme A; Cytidine monophosphate; Cytidine triphosphate; Glycerol 3-phosphate; Glycerone phosphate; Hydrogen Ion; NADP; NADPH; PA(10:0/20:0); PG(10:0/20:0); PGP(10:0/20:0); Palmityl-CoA; Phosphate; Pyrophosphate; Water

## Reactions
1. Hydrogen Ion + Glycerone phosphate + NADPH => NADP + Glycerol 3-phosphate
2. (2E)-Hexadecenoyl-CoA + Glycerol 3-phosphate => Coenzyme A + 1-palmitoylglycerol 3-phosphate; catalyst: Glycerol-3-phosphate O-acyltransferase (GPT2, SCT1)
3. Palmityl-CoA + 1-palmitoylglycerol 3-phosphate => Coenzyme A + PA(10:0/20:0); catalyst: oleoyl-CoA: lysophosphatidate acyltransferase (LOA1, ALE1, TGL4, SLC1, TGL5)
4. Transport: PA(10:0/20:0) [Mitochondrial Outer Membrane] => PA(10:0/20:0) [Inner Membrane]; transporter: Ups1/Mdm35p heterodimer (UPS1, MDM35)
5. Transport: PA(10:0/20:0) [Endoplasmic Reticulum] => PA(10:0/20:0) [Mitochondrial Outer Membrane]; transporter: ERMES COMPLEX (MMM1, MDM12, MDM10, MDM34)
6. Cytidine triphosphate + Hydrogen Ion + PA(10:0/20:0) => CDP-DG(10:0/20:0) + Pyrophosphate; catalyst: Phosphatidate cytidylyltransferase (CDS1, TAM41); EC 2.7.7.41
7. CDP-DG(10:0/20:0) + Glycerol 3-phosphate => Cytidine monophosphate + Hydrogen Ion + PGP(10:0/20:0); catalyst: CDP-diacylglycerol--glycerol-3-phosphate 3-phosphatidyltransferase (PGS1); EC 2.7.8.5
8. Water + PGP(10:0/20:0) => PG(10:0/20:0) + Phosphate; catalyst: Phosphatidylglycerophosphatase GEP4, mitochondrial (GEP4); EC 3.1.3.27
9. PG(10:0/20:0) + CDP-DG(20:1(11Z)/20:1(13Z)) => Cytidine monophosphate + Hydrogen Ion + CL(10:0/20:0/20:1(11Z)/20:1(13Z)); catalyst: Cardiolipin synthase (CMP-forming) (CRD1); EC 2.7.8.41
10. CL(10:0/20:0/20:1(11Z)/20:1(13Z)) => CL(10:0/20:0/20:1(11Z)/20:1(13Z)) (the change is not specified)
11. CL(10:0/20:0/20:1(11Z)/20:1(13Z)) => 1-MLCL(0:0/16:0/16:0/16:0); catalyst: lipase Cldp1 (CENPK1137D_3078)
12. 1-MLCL(0:0/16:0/16:0/16:0) => 2-MLCL(16:0/16:0/16:0/0:0)
13. 2-MLCL(16:0/16:0/16:0/0:0) => 2-MLCL(16:0/16:0/16:0/0:0) (the change is not specified)
14. 2-MLCL(16:0/16:0/16:0/0:0) => CL(10:0/20:0/20:1(11Z)/20:1(13Z)); catalyst: transacylase Taz1p (CENPK1137D_1833)